SwH1_transposed_filled_constrained (YahyaFarooqi/AntiGEM): Citric Acid Cycle
Organism: Bacillus subtilis subsp. subtilis str. 168
5 reactions and 10 genes.
The model file names no subsystems; reactions are grouped by the subsystem or pathway that their identifiers have in BiGG, VMH, KEGG or MetaCyc, so a group may be only a fragment of its pathway.

1. 2-Oxogluterate dehydrogenase (AKGDH), EC 1.2.1.52, 2.3.1.61, 1.8.1.4, 1.2.4.2
   2-Oxoglutarate + Coenzyme A + Nicotinamide adenine dinucleotide → CO2 + Nicotinamide adenine dinucleotide - reduced + Succinyl-CoA  (cytosol)
   Genes: odhA and odhB and pdhD

2. Succinyl-CoA synthetase (ADP-forming) (SUCOAS), EC 6.2.1.5
   ADP + Phosphate + Succinyl-CoA → ATP + Coenzyme A + Succinate  (cytosol)
   Genes: sucC and sucD

3. Succinate dehydrogenase (SUCD1), EC 1.3.5.1
   Flavin adenine dinucleotide oxidized + Succinate → Flavin adenine dinucleotide reduced + Fumarate  (cytosol)
   Genes: sdhC and sdhA and sdhB

4. Fumarase (FUM), EC 4.2.1.2
   Fumarate + H2O → L-Malate  (cytosol)
   Genes: fumC

5. Malate dehydrogenase (MDH), EC 1.1.1.37, 1.1.1.299
   L-Malate + Nicotinamide adenine dinucleotide → H+ + Nicotinamide adenine dinucleotide - reduced + Oxaloacetate  (cytosol)
   Genes: mdh